Gut microbiome atlas model msp_1981: Lipopolysaccharide biosynthesis
Organism: Prevotella sp. UBA7263 & UBA7283 & RUG423 & RUG136 & RUG144 (metagenomic species pangenome msp_1981)
12 reactions.
The model file names no subsystems; reactions are grouped by the subsystem or pathway that their identifiers have in BiGG, VMH, KEGG or MetaCyc, so a group may be only a fragment of its pathway.

1. 2-Dehydro-3-deoxy-D-octonate-8-phosphate (rxn02331), EC 2.5.1.55, 4.1.2.16
   H2O + Phosphoenolpyruvate + D-Arabinose5-phosphate → Phosphate + H+ + 3-Deoxy-D-manno-octulosonate8-phosphate  (cytosol)

2. 3-Deoxy-D-manno-octulosonate-8-phosphate 8-phosphohydrolase (rxn02404), EC 3.1.3.45
   H2O + 3-Deoxy-D-manno-octulosonate8-phosphate → Phosphate + H+ + KDO  (cytosol)

3. CTP:3-deoxy-D-manno-octulosonate cytidylyltransferase (rxn02405), EC 2.7.7.38
   CTP + KDO → PPi + CMP-KDO  (cytosol)

4. 3-deoxy-D-manno-octulosonic acid transferase (rxn03182), EC 2.-.-.-
   CMP-KDO + Lipid IV(A) ⇌ CMP + KDO-lipid IV(A)  (cytosol)

5. 3-deoxy-D-manno-octulosonic acid transferase (rxn03439), EC 2.-.-.-
   CMP-KDO + KDO-lipid IV(A) ⇌ CMP + kdo2-lipid iva  (cytosol)

6. Endotoxin Synthesis (lauroyl transferase) (rxn06865), EC 2.3.1.-
   kdo2-lipid iva + Dodecanoyl-ACP → Lauroyl-KDO2-lipid IV(A) + ACP  (cytosol)

7. (R)-3-Hydroxytetradecanoly-[acyl-carrier-protein]:UDP-N-acetyl- (rxn06729), EC 2.3.1.129
   UDP-N-acetylglucosamine + HMA → UDP-3-O-(beta-hydroxymyristoyl)-N-acetylglucosamine + ACP  (cytosol)

8. UDP-3-O-acetylglucosamine deacetylase (rxn03146), EC 3.5.1.-
   H2O + UDP-3-O-(beta-hydroxymyristoyl)-N-acetylglucosamine → Acetate + UDP-3-O-(beta-hydroxymyristoyl)-D-glucosamine  (cytosol)

9. UDP-3-O-(3-hydroxymyristoyl)glucosamine acyltransferase (rxn06723), EC 2.3.1.-
   UDP-3-O-(beta-hydroxymyristoyl)-D-glucosamine + HMA → H+ + UDP-2,3-bis(3-hydroxytetradecanoyl)glucosamine + ACP  (cytosol)

10. UDP-2,3-bis(3-hydroxytetradecanoyl)glucosamine diphosphatase (rxn03130), EC 3.6.1.-
   H2O + UDP-2,3-bis(3-hydroxytetradecanoyl)glucosamine → UMP + Lipid X  (cytosol)

11. UDP-2,3-bis(3-hydroxytetradecanoyl)-beta-D-glucosamine:2,3-bis-(3- (rxn03159), EC 2.4.1.182
   UDP-2,3-bis(3-hydroxytetradecanoyl)glucosamine + Lipid X ⇌ UDP + Lipid A disaccharide  (cytosol)

12. ATP:2,3,2',3'-tetrakis(3-hydroxytetradecanoyl)-D-glucosaminyl-beta- (rxn03181), EC 2.7.1.130
   ATP + Lipid A disaccharide → ADP + Lipid IV(A)  (cytosol)